Lactobacillus salivarius strain KLW006 (Tjmoutinho/Lactobacillus): Steroid biosynthesis
Organism: Ligilactobacillus salivarius
4 reactions and 1 gene.
The model file names no subsystems; reactions are grouped by the subsystem or pathway that their identifiers have in BiGG, VMH, KEGG or MetaCyc, so a group may be only a fragment of its pathway.

- S-Adenosyl-L-methionine + Cycloartenol <-> S-Adenosyl-homocysteine + H+ + 24-Methylenecycloartanol in the cytosol. rxn07312 (EC 2.1.1.41), encoded by 1624__SBML_DOT`SBML_DOT__peg_._836.
- S-Adenosyl-L-methionine + Zymosterol <-> S-Adenosyl-homocysteine + H+ + Fecosterol in the cytosol. S-Adenosyl-L-methionine:zymosterol C-methyltransferase (EC 2.1.1.41), encoded by 1624__SBML_DOT`SBML_DOT__peg_._836.
- Lanosterol -> Squalene 2,3-oxide in the cytosol. (S)-2,3-Epoxysqualene mutase (cyclizing, lanosterol-forming) (EC 5.4.99.7), no gene assigned.
- H2O + NADP + Squalene 2,3-oxide -> NADPH + O2 + H+ + Supraene in the cytosol. squalene,NADPH:oxygen oxidoreductase (2,3-epoxidizing) (EC 1.14.13.132, 1.14.99.7), no gene assigned.